Limonene and pinene degradation in Vibrio vulnificus (strain MO6-24/O)
Subsystem of Path2Models BMID000000141023, a genome-scale metabolic model of Vibrio vulnificus (strain MO6-24/O). It holds 3 reactions and 3 genes.
The model assigns no subsystems; reactions are grouped by the KEGG pathway of their KEGG reaction, so a group may be only a fragment of its pathway. Arrows are two-way because the pipeline did not curate directions.

1. Aldehyde:NAD+ oxidoreductase, EC 1.2.1.3
   H2O + perillyl aldehyde + NAD(+) ⇌ 2 H(+) + NADH(2-) + perillate  (intracellular)
   Genes: VVMO6_04237

2. trans-2-Methyl-5-isopropylhexa-2,5-dienoyl-CoA hydro-lyase, EC 4.2.1.17
   3-Hydroxy-2,6-dimethyl-5-methylene-heptanoyl-CoA ⇌ trans-2-Methyl-5-isopropylhexa-2,5-dienoyl-CoA + H2O  (intracellular)
   Genes: VVMO6_00859 or VVMO6_02953

3. cis-2-Methyl-5-isopropylhexa-2,5-dienoyl-CoA hydro-lyase, EC 4.2.1.17
   3-Hydroxy-2,6-dimethyl-5-methylene-heptanoyl-CoA ⇌ cis-2-Methyl-5-isopropylhexa-2,5-dienoyl-CoA + H2O  (intracellular)
   Genes: VVMO6_00859 or VVMO6_02953